SRR9220645.asm1 (Gibbons-Lab/2021_microbiome_course_data): Oxidative Phosphorylation
Organism: an organism or community that the file does not name
18 reactions and 24 genes.
The model file names no subsystems; reactions are grouped by the subsystem or pathway that their identifiers have in BiGG, VMH, KEGG or MetaCyc, so a group may be only a fragment of its pathway.

- ADP [cytosol] + 4 H+ [periplasm] + Phosphate [cytosol] <=> ATP [cytosol] + H2O [cytosol] + 3 H+ [cytosol]. ATP synthase (four protons for one ATP) (periplasm) (EC 3.6.3.14), encoded by (k141_90_2 and k141_90_3 and k141_90_8) or (k141_90_2 and k141_90_3 and k141_90_7 and k141_90_8) or (k141_90_2 and k141_90_3 and k141_90_4 and k141_90_7 and k141_90_8).
- ATP [cytosol] + Calcium [extracellular space] + H2O [cytosol] => ADP [cytosol] + Calcium [cytosol] + H+ [cytosol] + Phosphate [cytosol]. Calcium transport via ABC system (EC 3.6.3.8), encoded by k141_30_16 or k141_82_7.
- 2 H+ [cytosol] + 0.5 O2 [cytosol] + Ubiquinol-8 [cytosol] => H2O [cytosol] + 2 H+ [extracellular space] + Ubiquinone-8 [cytosol]. Cytochrome oxidase bd (ubiquinol-8: 2 protons), encoded by k141_81_16.
- 2 Ferrocytochrome c C42H53FeN8O6S2 [cytosol] + 2 H+ [cytosol] + 0.5 O2 [cytosol] => 2 Ferricytochrome c C42H52FeN8O6S2 [cytosol] + H2O [cytosol] + 2 H+ [periplasm]. Cytochrome c oxidase aa3  2 protons1 electron    periplasm, no gene assigned.
- Glycerol 3-phosphate + Ubiquinone-8 => Dihydroxyacetone phosphate + Ubiquinol-8 in the cytosol. Glycerol-3-phosphate dehydrogenase (ubiquinone-8), encoded by k141_98_5.
- L-Lactate + Ubiquinone-8 => Pyruvate + Ubiquinol-8 in the cytosol. L-Lactate dehydrogenase (ubiquinone) (EC 1.1.2.3), encoded by k141_158_37 or k141_219_50.
- H2O + Pyruvate + Ubiquinone-8 => Acetate + CO2 + Ubiquinol-8 in the cytosol. Pyruvate oxidase, encoded by k141_152_5.
- H+ + NADH + Ubiquinone-8 => NAD+ + Ubiquinol-8 in the cytosol. NADH dehydrogenase (ubiquinone-8 ), encoded by k141_98_8.
- H+ + NADPH + Ubiquinone-8 => NADP+ + Ubiquinol-8 in the cytosol. NADPH Quinone Reductase (Ubiquinone-8), encoded by k141_43_69.
- NAD+ + NADPH => NADH + NADP+ in the cytosol. NAD transhydrogenase (EC 1.6.1.1, 1.6.1.2, 1.6.1.3), encoded by k141_117_33.
- 5 H+ + 3 NADH + Nitrite => 2 H2O + 3 NAD+ + Ammonium in the cytosol. Nitrite Reductase (NADH) (EC 1.7.1.15, 1.7.1.4), encoded by k141_219_10 or k141_48_22 or k141_98_8.
- 2 O2 + Ubiquinol-8 => 2 H+ + 2 Superoxide anion + Ubiquinone-8 in the cytosol. Quinol monooxygenase (Ubiquinol-8), no gene assigned.
- FADH2 + Ubiquinone-8 => FAD + Ubiquinol-8 in the cytosol. Succinate dehyrdogenase, encoded by k141_117_16.
- Ubiquinone-8 + Succinate => Fumarate + Ubiquinol-8 in the cytosol. Succinate dehydrogenase (irreversible), encoded by k141_117_16.
- H+ + NADPH + Oxidized thioredoxin => NADP+ + Reduced thioredoxin in the cytosol. Thioredoxin reductase (NADPH) (EC 1.6.4.5, 1.8.1.9), encoded by k141_122_50 or k141_145_5 or k141_158_19 or k141_43_58 or (k141_145_5 and k141_158_19) or (k141_158_19 and k141_43_58).
- 2 H+ [cytosol] + Menaquinol 8 [cytosol] + 0.5 O2 [cytosol] => H2O [cytosol] + 2 H+ [periplasm] + Menaquinone 8 [cytosol]. Cytochrome oxidase bd (menaquinol-8: 2 protons) (periplasm), encoded by k141_127_52 and k141_84_27.
- Glycerol 3-phosphate + Menaquinone 8 => Dihydroxyacetone phosphate + Menaquinol 8 in the cytosol. Glycerol-3-phosphate dehydrogenase (menaquinone-8), encoded by k141_98_5.
- L-Lactate + Menaquinone 8 => Menaquinol 8 + Pyruvate in the cytosol. L-Lactate dehydrogenase (menaquinone) (EC 1.1.2.3), encoded by k141_219_50.

Genes: k141_90_2, k141_90_3, k141_90_8, k141_90_7, k141_90_4, k141_30_16, k141_82_7, k141_81_16, k141_127_52, k141_84_27, k141_98_5, k141_158_37, k141_219_50, k141_98_8, k141_43_69, k141_117_33, k141_219_10, k141_48_22, k141_152_5, k141_117_16, k141_122_50, k141_145_5, k141_158_19, k141_43_58